Organism: Homo sapiens
Category: Metabolic

Summary:
A triglyceride (TG, triacylglycerol, TAG, or triacylglyceride) is an ester derived from glycerol and three fatty acids. Triglycerides are the main constituents of body fat in humans and other animals, as well as vegetable fat. They are also present in the blood to enable the bidirectional transference of adipose fat and blood glucose from the liver, and are a major component of human skin oils. (Wikipedia) De novo biosynthesis of triglycerides is also known as the phosphatidic acid pathway, and it is mainly associated with the liver and adipose tissue. All membrane-localized enzymes are coloured dark green in the image. First, dihydroxyacetone phosphate (or glycerone phosphate) from glycolysis is used by the cytosolic enzyme glycerol-3-phosphate dehydrogenase [NAD(+)] to synthesize sn-glycerol 3-phosphate. Second, the mitochondrial outer membrane enzyme glycerol-3-phosphate acyltransferase esterifies an acyl-group to the sn-1 position of sn-glycerol 3-phosphate to form 1-acyl-sn-glycerol 3-phosphate (lysophosphatidic acid or LPA). The next three steps are localized to the endoplasmic reticulum membrane. The enzyme 1-acyl-sn-glycerol-3-phosphate acyltransferase converts LPA into phosphatidic acid (1,2-diacyl-sn-glycerol 3-phosphate) by esterifying an acyl-group to the sn-2 position of the glycerol backbone. Next, magnesium-dependent phosphatidate phosphatase catalyzes the conversion of phosphatidic acid into diacylglycerol. Last, the enzyme diacylglycerol O-acyltransferase synthesizes triacylglycerol from diacylglycerol and a fatty acyl-CoA.

Reactions:
1. NADH + Dihydroxyacetone phosphate + Hydrogen Ion => NAD + Glycerol 3-phosphate; catalyst: Glycerol-3-phosphate dehydrogenase [NAD(+)], cytoplasmic (GPD1)
2. Decanoyl-CoA + Glycerol 3-phosphate => Coenzyme A + LPA(10:0/0:0); catalyst: Glycerol-3-phosphate acyltransferase 1, mitochondrial (GPAM)
3. Anteisoheptadecanoyl-CoA + LPA(10:0/0:0) => Coenzyme A + PA(10:0/a-17:0); catalyst: 1-acyl-sn-glycerol-3-phosphate acyltransferase alpha (AGPAT1)
4. PA(10:0/a-17:0) + Water => DG(10:0/a-17:0/0:0) + Phosphate; catalyst: Phosphatidate phosphatase LPIN1 (LPIN1)
5. Anteisopentadecanoyl-CoA + DG(10:0/a-17:0/0:0) => Coenzyme A + TG(10:0/a-17:0/a-15:0); catalyst: Diacylglycerol O-acyltransferase 1 (DGAT1)

Linked pathways:
Glycolysis via Dihydroxyacetone phosphate

Proteins:
Glycerol-3-phosphate acyltransferase 1, mitochondrial (GPAM, Q9HCL2); Glycerol-3-phosphate dehydrogenase [NAD(+)], cytoplasmic (GPD1, P21695); 1-acyl-sn-glycerol-3-phosphate acyltransferase alpha (AGPAT1, Q99943); Diacylglycerol O-acyltransferase 1 (DGAT1, O75907); Phosphatidate phosphatase LPIN1 (LPIN1, Q14693)

Metabolites:
Anteisoheptadecanoyl-CoA; Anteisopentadecanoyl-CoA; Coenzyme A; DG(10:0/a-17:0/0:0); Decanoyl-CoA; Dihydroxyacetone phosphate; Glycerol 3-phosphate; Hydrogen Ion; LPA(10:0/0:0); NAD; NADH; PA(10:0/a-17:0); Phosphate; TG(10:0/a-17:0/a-15:0); Water

References:
PMID 18238778, PMID 21873652, PMID 16214399, PMID 8944226, PMID 24549054, PMID 7772607, PMID 14702039, PMID 17974005

Pathway: De Novo Triacylglycerol Biosynthesis TG(10:0/a-17:0/a-15:0) (SMP0031993, PW032892)